Pathway: Pertussis - Burkholderia multivorans ATCC 17616 (JGI)
KEGG pathway bmu05133
Organism: Burkholderia multivorans ATCC 17616 (JGI) (Prokaryotes > Bacteria > Betaproteobacteria > Burkholderia)
The steps and any description are KEGG's general ones. This genome's genes are matched to them by orthology.
Class: Human Diseases > Infectious disease: bacterial

[Interactions and regulation (reference wiring, genes placed by orthology)]
  Bmul_1609 [fimA]/Bmul_1612 [fimA] is linked to Heparin (relation type not given).

[Genes]
  Bmul_1609: conserved hypothetical protein [K07345]
  Bmul_1612: Fimbrial protein [K07345]
  Bmul_1955: outer membrane efflux protein [K12340]
  Bmul_3973: outer membrane efflux protein [K12340]
